Pentose phosphate pathway in Lactobacillus kunkeei MP2
Subsystem of EMBL GEMs Lactobacillus kunkeei MP2, a genome-scale metabolic model of Lactobacillus kunkeei MP2. It holds 9 reactions and 6 genes.
The model file names no subsystems; reactions are grouped by the subsystem or pathway that their identifiers have in BiGG, VMH, KEGG or MetaCyc, so a group may be only a fragment of its pathway.

1. Glucose 6-phosphate dehydrogenase (G6PDH2r), EC 1.1.1.49
   D-Glucose 6-phosphate + NADP+ <=> 6-phospho-D-glucono-1,5-lactone + H+ + NADPH  (cytosol)
   Genes: WP_034531024.1

2. 6-phosphogluconolactonase (PGL), EC 3.1.1.31
   6-phospho-D-glucono-1,5-lactone + H2O => 6-Phospho-D-gluconate + H+  (cytosol)
   Genes: WP_034532624.1

3. Phosphogluconate dehydrogenase (GND), EC 1.1.1.44
   6-Phospho-D-gluconate + NADP+ => CO2 + NADPH + D-Ribulose 5-phosphate  (cytosol)
   Genes: WP_034531023.1

4. Ribulose 5-phosphate 3-epimerase (RPE), EC 5.1.3.1
   D-Ribulose 5-phosphate <=> D-Xylulose 5-phosphate  (cytosol)
   Genes: WP_034531078.1

5. Transketolase (TKT1), EC 2.2.1.1
   Alpha-D-Ribose 5-phosphate + D-Xylulose 5-phosphate <=> Glyceraldehyde 3-phosphate + Sedoheptulose 7-phosphate  (cytosol)

6. Transaldolase (TALA), EC 2.2.1.2
   Glyceraldehyde 3-phosphate + Sedoheptulose 7-phosphate <=> D-Erythrose 4-phosphate + D-Fructose 6-phosphate  (cytosol)

7. Transketolase (TKT2), EC 2.2.1.1
   D-Erythrose 4-phosphate + D-Xylulose 5-phosphate <=> D-Fructose 6-phosphate + Glyceraldehyde 3-phosphate  (cytosol)

8. Ribose-5-phosphate isomerase (RPI), EC 5.3.1.6
   Alpha-D-Ribose 5-phosphate <=> D-Ribulose 5-phosphate  (cytosol)
   Genes: WP_034531888.1

9. Glucose 6 phosphate isomerase (G6PI), EC 5.3.1.9
   D-Glucose 6-phosphate <=> Beta D glucose 6 phosphate  (cytosol)
   Genes: WP_034530879.1

Genes: WP_034531024.1, WP_034530879.1, WP_034531023.1, WP_034532624.1, WP_034531078.1, WP_034531888.1